Pentose phosphate pathway in an organism or community that the file does not name
Subsystem of SRR9206475.asm1 (Gibbons-Lab/2021_microbiome_course_data), a genome-scale metabolic model of an organism or community that the file does not name. It holds 14 reactions and 16 genes.
The model file names no subsystems; reactions are grouped by the subsystem or pathway that their identifiers have in BiGG, VMH, KEGG or MetaCyc, so a group may be only a fragment of its pathway.

1. Glucose 6-phosphate dehydrogenase (G6PDH2r), EC 1.1.1.363, 1.1.1.49
   D-Glucose 6-phosphate + Nicotinamide adenine dinucleotide phosphate <=> 6-phospho-D-glucono-1,5-lactone + H+ + Nicotinamide adenine dinucleotide phosphate - reduced  (cytosol)
   Genes: k141_873_24

2. 6-phosphogluconolactonase (PGL), EC 3.1.1.31
   6-phospho-D-glucono-1,5-lactone + H2O => 6-Phospho-D-gluconate + H+  (cytosol)
   Genes: k141_303_53 or k141_873_24 or k141_873_25

3. 6-phosphogluconate dehydratase (EDD), EC 4.2.1.12
   6-Phospho-D-gluconate => 2-Dehydro-3-deoxy-D-gluconate 6-phosphate + H2O  (cytosol)
   Genes: k141_294_130

4. 2-dehydro-3-deoxy-phosphogluconate aldolase (EDA), EC 4.1.2.14, 4.1.2.55
   2-Dehydro-3-deoxy-D-gluconate 6-phosphate => Glyceraldehyde 3-phosphate + Pyruvate  (cytosol)
   Genes: k141_714_110

5. Transketolase (TKT1), EC 2.2.1.1
   Alpha-D-Ribose 5-phosphate + D-Xylulose 5-phosphate <=> Glyceraldehyde 3-phosphate + Sedoheptulose 7-phosphate  (cytosol)
   Genes: k141_247_18 or k141_247_19 or k141_481_17 or (k141_247_18 and k141_247_19)

6. Transketolase (TKT2), EC 2.2.1.1
   D-Erythrose 4-phosphate + D-Xylulose 5-phosphate <=> D-Fructose 6-phosphate + Glyceraldehyde 3-phosphate  (cytosol)
   Genes: k141_247_18 or k141_247_19 or k141_481_17 or (k141_247_18 and k141_247_19)

7. Phosphofructokinase (s7p) (PFK_3), EC 2.7.1.11
   ATP + Sedoheptulose 7-phosphate => ADP + H+ + Sedoheptulose 1,7-bisphosphate  (cytosol)
   Genes: k141_266_85 or k141_294_118

8. Sedoheptulose 1,7-bisphosphate D-glyceraldehyde-3-phosphate-lyase (FBA3), EC 4.1.2.13
   Sedoheptulose 1,7-bisphosphate <=> Dihydroxyacetone phosphate + D-Erythrose 4-phosphate  (cytosol)
   Genes: k141_65_37

9. Sedoheptulose-bisphosphatase (SBP), EC 3.1.3.11, 3.1.3.37
   H2O + Sedoheptulose 1,7-bisphosphate => Phosphate + Sedoheptulose 7-phosphate  (cytosol)
   Genes: k141_873_17

10. Phosphogluconate dehydrogenase (GND), EC 1.1.1.351, 1.1.1.44
   6-Phospho-D-gluconate + Nicotinamide adenine dinucleotide phosphate => CO2 + Nicotinamide adenine dinucleotide phosphate - reduced + D-Ribulose 5-phosphate  (cytosol)
   Genes: k141_873_23

11. Ribulose 5-phosphate 3-epimerase (RPE), EC 5.1.3.1
   D-Ribulose 5-phosphate <=> D-Xylulose 5-phosphate  (cytosol)
   Genes: k141_849_38

12. Ribose-5-phosphate isomerase (RPI), EC 5.3.1.6
   Alpha-D-Ribose 5-phosphate <=> D-Ribulose 5-phosphate  (cytosol)
   Genes: k141_481_16

13. Glucose 6 phosphate isomerase (G6PI), EC 5.1.3.15, 5.3.1.9
   D-Glucose 6-phosphate <=> Beta D glucose 6 phosphate  (cytosol)
   Genes: k141_294_181

14. Beta-D-Glucose-6-phosphate NADP+ 1-oxoreductase (G6PBDH), EC 1.1.1.363, 1.1.1.49
   Beta D glucose 6 phosphate + Nicotinamide adenine dinucleotide phosphate => 6-phospho-D-glucono-1,5-lactone + H+ + Nicotinamide adenine dinucleotide phosphate - reduced  (cytosol)
   Genes: k141_873_24

Genes: k141_714_110, k141_294_130, k141_65_37, k141_873_24, k141_294_181, k141_873_23, k141_266_85, k141_294_118, k141_303_53, k141_873_25, k141_849_38, k141_481_16, k141_873_17, k141_247_18, k141_247_19, k141_481_17